Cardiolipin Biosynthesis CL(a-13:0/i-20:0/i-19:0/a-21:0)[rac] (PW555211)

Organism: Mus musculus
Category: Metabolic
Propagated by homology from PW499009

Description:
Cardiolipin (CL) is an important component of the inner mitochondrial membrane where it constitutes about 20% of the total lipid composition. It is essential for the optimal function of numerous enzymes that are involved in mitochondrial energy metabolism (Wikipedia). Cardiolipin biosynthesis occurs mainly in the mitochondria, but there also exists an alternative synthesis route for CDP-diacylglycerol that takes place in the endoplasmic reticulum. This second route may supplement this pathway. All membrane-localized enzymes are coloured dark green in the image. First, dihydroxyacetone phosphate (or glycerone phosphate) from glycolysis is used by the cytosolic enzyme glycerol-3-phosphate dehydrogenase [NAD(+)] to synthesize sn-glycerol 3-phosphate. Second, the mitochondrial outer membrane enzyme glycerol-3-phosphate acyltransferase esterifies an acyl-group to the sn-1 position of sn-glycerol 3-phosphate to form 1-acyl-sn-glycerol 3-phosphate (lysophosphatidic acid or LPA). Third, the enzyme 1-acyl-sn-glycerol-3-phosphate acyltransferase converts LPA into phosphatidic acid (PA or 1,2-diacyl-sn-glycerol 3-phosphate) by esterifying an acyl-group to the sn-2 position of the glycerol backbone. PA is then transferred to the inner mitochondrial membrane to continue cardiolipin synthesis. Fourth, magnesium-dependent phosphatidate cytidylyltransferase catalyzes the conversion of PA into CDP-diacylglycerol. Fifth, CDP-diacylglycerol--glycerol-3-phosphate 3-phosphatidyltransferase synthesizes phosphatidylglycerophosphate (PGP). Sixth, phosphatidylglycerophosphatase and protein-tyrosine phosphatase dephosphorylates PGP to form phosphatidylglycerol (PG). Last, cardiolipin synthase catalyzes the synthesis of cardiolipin by transferring a phosphatidyl group from a second CDP-diacylglycerol to PG. It requires a divalent metal cation cofactor.

Reactions among these elements:
1. Dihydroxyacetone phosphate + NADH => Glycerol 3-phosphate + NAD; catalyst: Glycerol-3-phosphate dehydrogenase [NAD(+)], cytoplasmic (Gpd1)
2. Anteisotridecanoyl-CoA + Glycerol 3-phosphate => Coenzyme A + LysoPA(a-13:0/0:0); catalyst: Glycerol-3-phosphate acyltransferase
3. LysoPA(a-13:0/0:0) + Isoeicosanoyl-CoA => PA(a-13:0/i-20:0) + Coenzyme A; catalyst: 1-Acyl-sn-glycerol-3-phosphate acyltransferase epsilon
4. Cytidine triphosphate + PA(a-13:0/i-20:0) => Pyrophosphate + CDP-DG(a-13:0/i-20:0); catalyst: Phosphatidate cytidylyltransferase 2
5. CDP-DG(a-13:0/i-20:0) + Glycerol 3-phosphate => PGP(a-13:0/i-20:0) + Cytidine monophosphate; catalyst: CDP-diacylglycerol--glycerol-3-phosphate 3-phosphatidyltransferase, mitochondrial

Proteins:
Glycerol-3-phosphate dehydrogenase [NAD(+)], cytoplasmic (Gpd1, P13707); Glycerol-3-phosphate dehydrogenase [NAD(+)], cytoplasmic (Gpd1, Q5DTS5); 1-Acyl-sn-glycerol-3-phosphate acyltransferase epsilon (Agpat5, Q9D1E8); 1-acyl-sn-glycerol-3-phosphate acyltransferase epsilon (Agpat5, Q8CGN6); Phosphatidate cytidylyltransferase 2 (Cds2, Q99L43); Phosphatidate cytidylyltransferase 2 (Cds2, Q6NSU1); CDP-diacylglycerol--glycerol-3-phosphate 3-phosphatidyltransferase, mitochondrial (Pgs1, Q8BHF7); CDP-diacylglycerol--glycerol-3-phosphate 3-phosphatidyltransferase, mitochondrial (Pgs1, Q8R4R7); Phosphatidylglycerophosphatase and protein-tyrosine phosphatase 1 (Ptpmt1, Q66GT5); Phosphatidylglycerophosphatase and protein-tyrosine phosphatase 1 (Ptpmt1, Q9D622); Glycerol-3-phosphate acyltransferase; Cardiolipin synthase

Genes in the diagram:
Gpam, Crls1

Metabolites:
Anteisotridecanoyl-CoA; CDP-DG(a-13:0/i-20:0); CDP-DG(i-19:0/a-21:0); Coenzyme A; Cytidine monophosphate; Cytidine triphosphate; Dihydroxyacetone phosphate; Glycerol 3-phosphate; Hydrogen Ion; Isoeicosanoyl-CoA; LysoPA(a-13:0/0:0); NAD; NADH; PA(a-13:0/i-20:0); PG(16:0/16:0); PGP(a-13:0/i-20:0); Phosphate; Pyrophosphate; Water